Biosynthesis of unsaturated fatty acids in Lactobacillus kefiranofaciens (strain ZW3)
Subsystem of Path2Models BMID000000140390, a genome-scale metabolic model of Lactobacillus kefiranofaciens (strain ZW3). It holds 7 reactions and 6 genes.
The model assigns no subsystems; reactions are grouped by the KEGG pathway of their KEGG reaction, so a group may be only a fragment of its pathway. Arrows are two-way because the pipeline did not curate directions.

1. R07765 (MNXR1839_i), EC 1.3.1.93
   H(+) + NADH(2-) + (2E)-Octadecenoyl-[acp] ⇌ Octadecanoyl-[acyl-carrier protein] + NAD(+)  (intracellular)
   Genes: WANG_1775

2. R07764 (MNXR148_i), EC 4.2.1.134
   H2O + (2E)-Octadecenoyl-[acp] ⇌ 3-Hydroxyoctadecanoyl-[acp]  (intracellular)
   Genes: WANG_1763 or WANG_1771

3. R07763 (MNXR192_i), EC 1.1.1.100
   H(+) + 3-Oxostearoyl-[acp] + NADPH ⇌ 3-Hydroxyoctadecanoyl-[acp] + NADP(+)  (intracellular)
   Genes: WANG_0987 or WANG_1768

4. R07759 (MNXR60504_i), EC 1.1.1.-, 1.1.1.211, 1.1.1.330
   H(+) + 3-oxooctadecanoyl-CoA(4-) + NADPH ⇌ 3-hydroxyoctadecanoyl-CoA(4-) + NADP(+)  (intracellular)
   Genes: WANG_0987 or WANG_1768

5. R07762 (MNXR36453_i), EC 2.3.1.179, 2.3.1.199, 2.3.1.41
   CO(2) + 3-Oxostearoyl-[acp] + holo-[acyl-carrier protein] ⇌ carboxyacetyl-[acyl-carrier protein] + palmitoyl-[acyl-carrier protein]  (intracellular)
   Genes: WANG_1769

6. Stearoyl-CoA hydrolase (MNXR1990_i), EC 3.1.2.2, 3.1.2.20
   H2O + stearoyl-CoA(4-) ⇌ H(+) + CoA + stearate  (intracellular)

7. Palmitoyl-CoA hydrolase (MNXR1988_i), EC 3.1.2.2, 3.1.2.22
   H2O + palmitoyl-CoA ⇌ H(+) + palmitate + CoA  (intracellular)